One subsystem of KBase model GCF_000196255.1, a genome-scale metabolic model of Photobacterium profundum SS9: 13 reactions and 10 genes.
The model file names no subsystems; reactions are grouped by the subsystem or pathway that their identifiers have in BiGG, VMH, KEGG or MetaCyc, so a group may be only a fragment of its pathway.

1. dimethyallyl diphosphate:NADP+ oxidoreductase, EC 1.17.1.2
   NADPH + H+ + 1-Hydroxy-2-methyl-2-butenyl 4-diphosphate → H2O + NADP + DMAPP  (cytosol)
   Genes: PBPR_RS03025

2. Isopentenyl-diphosphate delta3-delta2-isomerase, EC 5.3.3.2
   Isopentenyldiphosphate ⇌ DMAPP  (cytosol)
   Genes: PBPR_RS02405 and PBPR_RS22495

3. Dimethylallyl-diphosphate:isopentenyl-diphosphate, EC 2.5.1.1
   Isopentenyldiphosphate + DMAPP → PPi + H+ + Geranyldiphosphate  (cytosol)
   Genes: PBPR_RS04080 and PBPR_RS02020

4. Geranyl-diphosphate:isopentenyl-diphosphate geranyltrans-transferase, EC 2.5.1.10
   Isopentenyldiphosphate + Geranyldiphosphate → PPi + H+ + Farnesyldiphosphate  (cytosol)
   Genes: PBPR_RS04080 and PBPR_RS02020

5. trans,trans-Farnesyl-diphosphate:isopentenyl-diphosphate farnesyltranstransferase, EC 2.5.1.29
   Isopentenyldiphosphate + Farnesyldiphosphate → PPi + H+ + Geranylgeranyl diphosphate  (cytosol)
   Genes: PBPR_RS02020

6. Undecaprenyl diphosphate synthase, EC 2.5.1.31
   8 Isopentenyldiphosphate + Farnesyldiphosphate ⇌ 8 PPi + 8 H+ + Bactoprenyl diphosphate  (cytosol)
   Genes: PBPR_RS15080

7. 1-Deoxy-D-xylulose-5-phosphate isomeroreductase, EC 1.1.1.267
   NADP + 2-C-methyl-D-erythritol4-phosphate ⇌ NADPH + H+ + 1-deoxy-D-xylulose5-phosphate  (cytosol)
   Genes: PBPR_RS15070

8. 1-hydroxy-2-methyl-2-(E)-butenyl 4-diphosphate reductase (dmpp), EC 1.17.1.2
   NADH + H+ + 1-Hydroxy-2-methyl-2-butenyl 4-diphosphate → H2O + NAD + DMAPP  (cytosol)
   Genes: PBPR_RS03025

9. isopentenyl-diphosphate:NAD+ oxidoreductase, EC 1.17.1.2
   NADH + H+ + 1-Hydroxy-2-methyl-2-butenyl 4-diphosphate → H2O + NAD + Isopentenyldiphosphate  (cytosol)
   Genes: PBPR_RS03025

10. CTP: 2-C-Methyl-D-erythritol 4-phosphate cytidylyltransferase, EC 2.7.7.60
   CTP + 2-C-methyl-D-erythritol4-phosphate ⇌ PPi + 4--cytidine5-diphospho-2-C-methyl-D-erythritol  (cytosol)
   Genes: PBPR_RS15655

11. ATP:4-(Cytidine 5'-diphospho)-2-C-methyl-D-erythritol 2-phosphotransferase, EC 2.7.1.148
   ATP + 4--cytidine5-diphospho-2-C-methyl-D-erythritol ⇌ ADP + H+ + 2-phospho-4--cytidine5-diphospho-2-C-methyl-D-erythritol  (cytosol)
   Genes: PBPR_RS14490

12. 2-Phospho-4-(cytidine 5'-diphospho)-2-C-methyl-D-erythritol CMP-lyase (cyclizing), EC 4.6.1.12
   2-phospho-4--cytidine5-diphospho-2-C-methyl-D-erythritol ⇌ CMP + 2-C-methyl-D-erythritol2-4-cyclodiphosphate  (cytosol)
   Genes: PBPR_RS15650

13. isopentenyl-diphosphate:NAD(P)+ oxidoreductase, EC 1.17.1.2
   NADPH + H+ + 1-Hydroxy-2-methyl-2-butenyl 4-diphosphate → H2O + NADP + Isopentenyldiphosphate  (cytosol)
   Genes: PBPR_RS03025

Subsystem: Terpenoid backbone biosynthesis